bin62.mdl (vicru93/Community-scale-metabolic-modelling-in-AD): Pyrimidine metabolism
Organism: an organism or community that the file does not name
51 reactions and 54 genes.
The model file names no subsystems; reactions are grouped by the subsystem or pathway that their identifiers have in BiGG, VMH, KEGG or MetaCyc, so a group may be only a fragment of its pathway.

reaction | equation | compartment | EC | gene rule | PMID
rxn00364_c0: ATP:CMP phosphotransferase | ATP + CMP + H+ <=> ADP + CDP | cytosol | 2.7.4.25, 2.7.4.14 | bin62.fa_assembly.RAST.CDS.1568 and bin62.fa_assembly.RAST.CDS.1568_mRNA | -
rxn06076_c0: 2'-Deoxycytidine diphosphate:oxidized-thioredoxin 2'-oxidoreductase | CDP + trdrd => H2O + dCDP + trdox | cytosol | 1.17.4.1 | - | -
rxn01219_c0: ATP:dCMP phosphotransferase | ATP + H+ + dCMP <=> ADP + dCDP | cytosol | 2.7.4.25, 2.7.4.14 | bin62.fa_assembly.RAST.CDS.1568 and bin62.fa_assembly.RAST.CDS.1568_mRNA | -
rxn01705_c0: dCTP:cytidine 5'-phosphotransferase | dCTP + Cytidine <=> CMP + H+ + dCDP | cytosol | 2.7.1.48 | (bin62.fa_assembly.RAST.CDS.1421 and bin62.fa_assembly.RAST.CDS.1421_mRNA) or (bin62.fa_assembly.RAST.CDS.751_mRNA and bin62.fa_assembly.RAST.CDS.751) | -
rxn01674_c0: dCTP:uridine 5'-phosphotransferase | Uridine + dCTP <=> H+ + UMP + dCDP | cytosol | 2.7.1.48 | (bin62.fa_assembly.RAST.CDS.1421 and bin62.fa_assembly.RAST.CDS.1421_mRNA) or (bin62.fa_assembly.RAST.CDS.751_mRNA and bin62.fa_assembly.RAST.CDS.751) | -
rxn01129_c0: dATP:uridine 5'-phosphotransferase | dATP + Uridine <=> H+ + UMP + dADP | cytosol | 2.7.1.48 | (bin62.fa_assembly.RAST.CDS.1421 and bin62.fa_assembly.RAST.CDS.1421_mRNA) or (bin62.fa_assembly.RAST.CDS.751_mRNA and bin62.fa_assembly.RAST.CDS.751) | -
rxn00708_c0: Uridine 5'-monophosphate phosphohydrolase | H2O + UMP => Phosphate + Uridine | cytosol | 3.1.3.5 | bin62.fa_assembly.RAST.CDS.2031_mRNA and bin62.fa_assembly.RAST.CDS.2031 | -
rxn01516_c0: dTTP:uridine 5'-phosphotransferase | Uridine + TTP => H+ + UMP + dTDP | cytosol | 2.7.1.48 | (bin62.fa_assembly.RAST.CDS.1421 and bin62.fa_assembly.RAST.CDS.1421_mRNA) or (bin62.fa_assembly.RAST.CDS.751_mRNA and bin62.fa_assembly.RAST.CDS.751) | -
rxn01370_c0: dGTP:uridine 5'-phosphotransferase | dGTP + Uridine <=> H+ + UMP + dGDP | cytosol | 2.7.1.48 | (bin62.fa_assembly.RAST.CDS.1421 and bin62.fa_assembly.RAST.CDS.1421_mRNA) or (bin62.fa_assembly.RAST.CDS.751_mRNA and bin62.fa_assembly.RAST.CDS.751) | -
rxn01679_c0: dUTP:uridine 5'-phosphotransferase | Uridine + dUTP <=> H+ + UMP + dUDP | cytosol | 2.7.1.48 | (bin62.fa_assembly.RAST.CDS.1421 and bin62.fa_assembly.RAST.CDS.1421_mRNA) or (bin62.fa_assembly.RAST.CDS.751_mRNA and bin62.fa_assembly.RAST.CDS.751) | -
rxn00715_c0: ITP:uridine 5'-phosphotransferase | ITP + Uridine <=> H+ + IDP + UMP | cytosol | 2.7.1.48 | bin62.fa_assembly.RAST.CDS.1421 and bin62.fa_assembly.RAST.CDS.1421_mRNA | -
rxn00707_c0: ITP:cytidine 5'-phosphotransferase | ITP + Cytidine <=> CMP + H+ + IDP | cytosol | 2.7.1.48 | bin62.fa_assembly.RAST.CDS.1421 and bin62.fa_assembly.RAST.CDS.1421_mRNA | -
rxn00119_c0: ATP:UMP phosphotransferase | ATP + H+ + UMP => ADP + UDP | cytosol | 2.7.4.14, 2.7.4.4, 2.7.4.22 | - | -
rxn01706_c0: dUTP:cytidine 5'-phosphotransferase | dUTP + Cytidine <=> CMP + H+ + dUDP | cytosol | 2.7.1.48 | (bin62.fa_assembly.RAST.CDS.1421 and bin62.fa_assembly.RAST.CDS.1421_mRNA) or (bin62.fa_assembly.RAST.CDS.751_mRNA and bin62.fa_assembly.RAST.CDS.751) | -
rxn01510_c0: dGTP:cytidine 5'-phosphotransferase | dGTP + Cytidine <=> CMP + H+ + dGDP | cytosol | 2.7.1.48 | (bin62.fa_assembly.RAST.CDS.1421 and bin62.fa_assembly.RAST.CDS.1421_mRNA) or (bin62.fa_assembly.RAST.CDS.751_mRNA and bin62.fa_assembly.RAST.CDS.751) | -
rxn01512_c0: ATP:dTDP phosphotransferase | ATP + dTDP => ADP + TTP | cytosol | 2.7.4.6 | - | -
rxn01515_c0: dTTP:cytidine 5'-phosphotransferase | TTP + Cytidine => CMP + H+ + dTDP | cytosol | 2.7.1.48 | (bin62.fa_assembly.RAST.CDS.1421 and bin62.fa_assembly.RAST.CDS.1421_mRNA) or (bin62.fa_assembly.RAST.CDS.751_mRNA and bin62.fa_assembly.RAST.CDS.751) | -
rxn00712_c0: UTP:uridine 5'-phosphotransferase | UTP + Uridine => UDP + H+ + UMP | cytosol | 2.7.1.48 | (bin62.fa_assembly.RAST.CDS.1421 and bin62.fa_assembly.RAST.CDS.1421_mRNA) or (bin62.fa_assembly.RAST.CDS.751_mRNA and bin62.fa_assembly.RAST.CDS.751) | -
rxn01366_c0: Uridine:phosphate alpha-D-ribosyltransferase | Phosphate + Uridine <=> Uracil + Ribose 1-phosphate | cytosol | 2.4.2.3, 2.4.2.2 | bin62.fa_assembly.RAST.CDS.859 and bin62.fa_assembly.RAST.CDS.859_mRNA | -
rxn00776_c0: uracil hydro-lyase (adding D-ribose 5-phosphate;pseudouridine-5'-phosphate-forming) | Uracil + ribose-5-phosphate => H2O + Pseudouridine 5'-phosphate | cytosol | 4.2.1.70, 3.2.-.- | bin62.fa_assembly.RAST.CDS.1032 and bin62.fa_assembly.RAST.CDS.1032_mRNA | -
rxn00711_c0: UMP:diphosphate phospho-alpha-D-ribosyltransferase | Uracil + PRPP => PPi + H+ + UMP | cytosol | 2.4.2.9 | bin62.fa_assembly.RAST.CDS.1991 and bin62.fa_assembly.RAST.CDS.1706 and bin62.fa_assembly.RAST.CDS.1706_mRNA and bin62.fa_assembly.RAST.CDS.1991_mRNA | -
rxn01799_c0: deoxyuridine:orthophosphate 2-deoxy-D-ribosyltransferase | Phosphate + Deoxyuridine <=> Uracil + deoxyribose-1-phosphate | cytosol | 2.4.2.23, 2.4.2.4, 2.4.2.1, 2.4.2.3 | bin62.fa_assembly.RAST.CDS.654_mRNA and bin62.fa_assembly.RAST.CDS.654 and bin62.fa_assembly.RAST.CDS.1562 and bin62.fa_assembly.RAST.CDS.1562_mRNA | -
rxn00713_c0: GTP:uridine 5'-phosphotransferase | GTP + Uridine => GDP + H+ + UMP | cytosol | 2.7.1.48 | bin62.fa_assembly.RAST.CDS.1421 and bin62.fa_assembly.RAST.CDS.1421_mRNA | -
rxn00709_c0: ATP:uridine 5'-phosphotransferase | ATP + Uridine => ADP + H+ + UMP | cytosol | 2.7.1.48 | bin62.fa_assembly.RAST.CDS.1421 and bin62.fa_assembly.RAST.CDS.1421_mRNA | -
rxn01128_c0: dATP:cytidine 5'-phosphotransferase | dATP + Cytidine <=> CMP + H+ + dADP | cytosol | 2.7.1.48 | (bin62.fa_assembly.RAST.CDS.1421 and bin62.fa_assembly.RAST.CDS.1421_mRNA) or (bin62.fa_assembly.RAST.CDS.751_mRNA and bin62.fa_assembly.RAST.CDS.751) | -
rxn05289_c0: NADPH:oxidized-thioredoxin oxidoreductase | NADPH + H+ + trdox <=> NADP + trdrd | cytosol | 1.8.1.9, 1.6.4.5 | bin62.fa_assembly.RAST.CDS.711_mRNA and bin62.fa_assembly.RAST.CDS.711 and bin62.fa_assembly.RAST.CDS.979 and bin62.fa_assembly.RAST.CDS.979_mRNA | -
rxn01218_c0: 2'-Deoxycytidine 5'-monophosphate phosphohydrolase | H2O + dCMP => Phosphate + Deoxycytidine | cytosol | 3.1.3.-, 3.1.3.5 | bin62.fa_assembly.RAST.CDS.2031_mRNA and bin62.fa_assembly.RAST.CDS.2031 | -
rxn01800_c0: Deoxycytidine aminohydrolase | H2O + H+ + Deoxycytidine => NH3 + Deoxyuridine | cytosol | 3.5.4.5, 3.5.4.14 | bin62.fa_assembly.RAST.CDS.912_mRNA and bin62.fa_assembly.RAST.CDS.912 | -
rxn01518_c0: ATP:deoxyuridine 5'-phosphotransferase | ATP + Deoxyuridine => ADP + H+ + dUMP | cytosol | 2.7.1.21 | bin62.fa_assembly.RAST.CDS.127 and bin62.fa_assembly.RAST.CDS.127_mRNA | -
rxn01521_c0: 2'-Deoxyuridine 5'-monophosphate phosphohydrolase | H2O + dUMP => Phosphate + Deoxyuridine | cytosol | 3.1.3.5 | bin62.fa_assembly.RAST.CDS.2031_mRNA and bin62.fa_assembly.RAST.CDS.2031 | -
rxn01520_c0: 5,10-Methylenetetrahydrofolate:dUMP C-methyltransferase | 5-10-Methylenetetrahydrofolate + dUMP => dTMP + Dihydrofolate | cytosol | 2.1.1.45 | bin62.fa_assembly.RAST.CDS.1133 and bin62.fa_assembly.RAST.CDS.1133_mRNA | -
rxn01145_c0: Thymidylate 5'-phosphohydrolase | H2O + dTMP => Phosphate + Thymidine | cytosol | 3.1.3.35, 3.1.3.5 | bin62.fa_assembly.RAST.CDS.2031_mRNA and bin62.fa_assembly.RAST.CDS.2031 | -
rxn01143_c0: ATP:thymidine 5'-phosphotransferase | ATP + Thymidine => ADP + H+ + dTMP | cytosol | 2.7.1.21 | bin62.fa_assembly.RAST.CDS.127 and bin62.fa_assembly.RAST.CDS.127_mRNA | -
rxn01513_c0: ATP:dTMP phosphotransferase | ATP + H+ + dTMP => ADP + dTDP | cytosol | 2.7.4.13, 2.7.4.12, 2.7.4.9 | - | -
rxn01465_c0: (S)-Dihydroorotate amidohydrolase | H2O + S-Dihydroorotate <=> H+ + N-Carbamoyl-L-aspartate | cytosol | 3.5.2.3 | bin62.fa_assembly.RAST.CDS.1164 and bin62.fa_assembly.RAST.CDS.1164_mRNA | -
rxn02375_c0: ATP:pseudouridine 5'-phosphotransferase | ATP + Pseudouridine => ADP + H+ + Pseudouridine 5'-phosphate | cytosol | 2.7.1.83 | bin62.fa_assembly.RAST.CDS.1033_mRNA and bin62.fa_assembly.RAST.CDS.1033 | -
rxn00363_c0: Cytidine-5'-monophosphate phosphohydrolase | H2O + CMP => Phosphate + Cytidine | cytosol | 3.1.3.5, 3.1.3.91 | bin62.fa_assembly.RAST.CDS.2031_mRNA and bin62.fa_assembly.RAST.CDS.2031 | -
rxn00369_c0: GTP:cytidine 5'-phosphotransferase | GTP + Cytidine => GDP + CMP + H+ | cytosol | 2.7.1.-, 2.7.1.48 | bin62.fa_assembly.RAST.CDS.1421 and bin62.fa_assembly.RAST.CDS.1421_mRNA | -
rxn00365_c0: ATP:cytidine 5'-phosphotransferase | ATP + Cytidine => ADP + CMP + H+ | cytosol | 2.7.1.-, 2.7.1.48, 2.7.1.213 | bin62.fa_assembly.RAST.CDS.1421 and bin62.fa_assembly.RAST.CDS.1421_mRNA | -
rxn00368_c0: UTP:cytidine 5'-phosphotransferase | UTP + Cytidine => UDP + CMP + H+ | cytosol | 2.7.1.48 | bin62.fa_assembly.RAST.CDS.1421 and bin62.fa_assembly.RAST.CDS.1421_mRNA | -
rxn01368_c0: Cytidine aminohydrolase | H2O + H+ + Cytidine => NH3 + Uridine | cytosol | 3.5.4.5 | bin62.fa_assembly.RAST.CDS.912_mRNA and bin62.fa_assembly.RAST.CDS.912 | -
rxn01018_c0: Carbamoyl-phosphate:L-aspartate carbamoyltransferase | L-Aspartate + Carbamoylphosphate => Phosphate + H+ + N-Carbamoyl-L-aspartate | cytosol | 2.1.3.2 | (bin62.fa_assembly.RAST.CDS.1809_mRNA and bin62.fa_assembly.RAST.CDS.1809) or (bin62.fa_assembly.RAST.CDS.1810_mRNA and bin62.fa_assembly.RAST.CDS.1810 and bin62.fa_assembly.RAST.CDS.2084_mRNA and bin62.fa_assembly.RAST.CDS.2084) | -
rxn01361_c0: (S)-dihydroorotate:NAD+ oxidoreductase | NAD + S-Dihydroorotate <=> NADH + H+ + Orotate | cytosol | 1.3.3.2, 1.3.1.14 | (bin62.fa_assembly.RAST.CDS.2083_mRNA and bin62.fa_assembly.RAST.CDS.2083) or (bin62.fa_assembly.RAST.CDS.2082 and bin62.fa_assembly.RAST.CDS.2082_mRNA) | -
rxn01362_c0: Orotidine-5'-phosphate:diphosphate phospho-alpha-D-ribosyl-transferase | PRPP + Orotate => PPi + H+ + Orotidylic acid | cytosol | 2.4.2.10 | bin62.fa_assembly.RAST.CDS.2081_mRNA and bin62.fa_assembly.RAST.CDS.2081 | -
rxn00710_c0: orotidine-5'-phosphate carboxy-lyase (UMP-forming) | H+ + Orotidylic acid => CO2 + UMP | cytosol | 4.1.1.23 | bin62.fa_assembly.RAST.CDS.1031 and bin62.fa_assembly.RAST.CDS.1031_mRNA | -
rxn01519_c0: dUTP nucleotidohydrolase | H2O + dUTP => PPi + 2 H+ + dUMP | cytosol | 3.6.1.19, 3.6.1.23 | bin62.fa_assembly.RAST.CDS.595 and bin62.fa_assembly.RAST.CDS.595_mRNA | -
rxn00117_c0: ATP:UDP phosphotransferase | ATP + UDP => ADP + UTP | cytosol | 2.7.4.6 | - | -
rxn00463_c0: Uridine triphosphate pyrophosphohydrolase | H2O + UTP => PPi + 2 H+ + UMP | cytosol | 3.6.1.19, 3.6.1.8 | bin62.fa_assembly.RAST.CDS.216_mRNA and bin62.fa_assembly.RAST.CDS.216 | -
rxn00412_c0: UTP:L-glutamine amido-ligase (ADP-forming) | H2O + ATP + L-Glutamine + UTP => ADP + Phosphate + L-Glutamate + CTP + 2 H+ | cytosol | 6.3.4.2 | bin62.fa_assembly.RAST.CDS.1753 and bin62.fa_assembly.RAST.CDS.1753_mRNA | -
rxn00367_c0: CTP diphosphohydrolase (diphosphate-forming) | H2O + CTP => PPi + CMP + 2 H+ | cytosol | 3.6.1.-, 3.6.1.8, 3.6.1.65 | bin62.fa_assembly.RAST.CDS.216_mRNA and bin62.fa_assembly.RAST.CDS.216 | -
rxn00410_c0: UTP:ammonia ligase(ADP-forming) | ATP + NH3 + UTP => ADP + Phosphate + CTP + 2 H+ | cytosol | 6.3.4.2 | bin62.fa_assembly.RAST.CDS.1753 and bin62.fa_assembly.RAST.CDS.1753_mRNA | -